A KEGG organism pathway
Organism: Shewanella youngdeokensis (Prokaryotes > Bacteria > other Gammaproteobacteria > Shewanella)
Genes are placed on KEGG's reference pathway by orthology. The organism may not use every step.
Only part of this genome's gene assignments is listed here.

Reaction sequence 1:
1) Pyruvate => (S)-2-Acetolactate. (S)-2-Acetolactate + CO2 <=> 2 Pyruvate (R00226, EC 2.2.1.6). Catalysed by acetolactate synthase I/II/III large subunit: ilvG (RGE70_16545); acetolactate synthase I/III small subunit: ilvN (RGE70_10660); acetolactate synthase II small subunit: ilvM (RGE70_16540).
2) (S)-2-Acetolactate <=> 3-Hydroxy-3-methyl-2-oxobutanoic acid (R05071, EC 1.1.1.86). Catalysed by ketol-acid reductoisomerase: ilvC (RGE70_16550).
3) 3-Hydroxy-3-methyl-2-oxobutanoic acid => (R)-2,3-Dihydroxy-3-methylbutanoate. (R)-2,3-Dihydroxy-3-methylbutanoate + NADP+ <=> 3-Hydroxy-3-methyl-2-oxobutanoic acid + NADPH + H+ (R04440, EC 1.1.1.86). Catalysed by ketol-acid reductoisomerase: ilvC.
- Alternative to steps 2-3: (S)-2-Acetolactate => (R)-2,3-Dihydroxy-3-methylbutanoate. (R)-2,3-Dihydroxy-3-methylbutanoate + NADP+ <=> (S)-2-Acetolactate + NADPH + H+ (R04439, EC 1.1.1.86). Catalysed by ketol-acid reductoisomerase: ilvC.
4) (R)-2,3-Dihydroxy-3-methylbutanoate => 3-Methyl-2-oxobutanoic acid. (R)-2,3-Dihydroxy-3-methylbutanoate <=> 3-Methyl-2-oxobutanoic acid + H2O (R04441, EC 4.2.1.9). Catalysed by dihydroxy-acid dehydratase: ilvD (RGE70_16530).
5) 3-Methyl-2-oxobutanoic acid <=> L-Valine. L-Valine + 2-Oxoglutarate <=> 3-Methyl-2-oxobutanoic acid + L-Glutamate (R01214, EC 2.6.1.42). Catalysed by branched-chain amino acid aminotransferase: RGE70_16535.
6) New starting compound: 2-Oxobutanoate => (S)-2-Aceto-2-hydroxybutanoate. Pyruvate + 2-Oxobutanoate <=> (S)-2-Aceto-2-hydroxybutanoate + CO2 (R08648, EC 2.2.1.6). Catalysed by acetolactate synthase I/II/III large subunit: ilvG; acetolactate synthase I/III small subunit: ilvN; acetolactate synthase II small subunit: ilvM.
7) (S)-2-Aceto-2-hydroxybutanoate <=> (R)-3-Hydroxy-3-methyl-2-oxopentanoate (R05069, EC 1.1.1.86). Catalysed by ketol-acid reductoisomerase: ilvC.
8) (R)-3-Hydroxy-3-methyl-2-oxopentanoate => (R)-2,3-Dihydroxy-3-methylpentanoate. (R)-2,3-Dihydroxy-3-methylpentanoate + NADP+ <=> (R)-3-Hydroxy-3-methyl-2-oxopentanoate + NADPH + H+ (R05068, EC 1.1.1.86). Catalysed by ketol-acid reductoisomerase: ilvC.
9) (R)-2,3-Dihydroxy-3-methylpentanoate => (S)-3-Methyl-2-oxopentanoic acid. (R)-2,3-Dihydroxy-3-methylpentanoate <=> (S)-3-Methyl-2-oxopentanoic acid + H2O (R05070, EC 4.2.1.9). Catalysed by dihydroxy-acid dehydratase: ilvD.
10) (S)-3-Methyl-2-oxopentanoic acid <=> L-Isoleucine. L-Isoleucine + 2-Oxoglutarate <=> (S)-3-Methyl-2-oxopentanoic acid + L-Glutamate (R02199, EC 2.6.1.42). Catalysed by branched-chain amino acid aminotransferase: RGE70_16535.

Reaction sequence 2:
1) Oxaloacetate + Acetyl-CoA => Citrate. Citrate + CoA <=> Acetyl-CoA + H2O + Oxaloacetate (R00351, EC 2.3.3.5). Catalysed by 2-methylcitrate synthase: prpC (RGE70_08240).
2) Citrate => Isocitrate. Citrate <=> cis-Aconitate + H2O (R01325, EC 4.2.1.3). Catalysed by aconitate hydratase 2 / 2-methylisocitrate dehydratase: acnB (RGE70_01220). Then: Isocitrate <=> cis-Aconitate + H2O (R01900, EC 4.2.1.3). Catalysed by aconitate hydratase 2 / 2-methylisocitrate dehydratase: acnB. Alternatively: Citrate <=> Isocitrate (R01324, EC 4.2.1.3). Catalysed by aconitate hydratase 2 / 2-methylisocitrate dehydratase: acnB.
3) Isocitrate => 2-Oxoglutarate. Isocitrate + NADP+ <=> Oxalosuccinate + NADPH + H+ (R01899, EC 1.1.1.42). Catalysed by isocitrate dehydrogenase: RGE70_07100. Then: Oxalosuccinate <=> 2-Oxoglutarate + CO2 (R00268, EC 1.1.1.42). Catalysed by isocitrate dehydrogenase: RGE70_07100. Alternatively: Isocitrate + NADP+ <=> 2-Oxoglutarate + CO2 + NADPH + H+ (R00267, EC 1.1.1.42). Catalysed by isocitrate dehydrogenase: RGE70_07100.

Reaction sequence 3 (genes listed for only part of it):
1) L-Glutamate => N-Acetyl-L-glutamate. Acetyl-CoA + L-Glutamate <=> CoA + N-Acetyl-L-glutamate (R00259, EC 2.3.1.1). Catalysed by amino-acid N-acetyltransferase: argA (RGE70_17125).
2) N-Acetyl-L-glutamate => N-Acetyl-L-glutamate 5-phosphate. ATP + N-Acetyl-L-glutamate <=> ADP + N-Acetyl-L-glutamate 5-phosphate (R02649, EC 2.7.2.8). Catalysed by acetylglutamate kinase: argB (RGE70_17700).
3) N-Acetyl-L-glutamate 5-phosphate => N-Acetyl-L-glutamate 5-semialdehyde. N-Acetyl-L-glutamate 5-semialdehyde + Orthophosphate + NADP+ <=> N-Acetyl-L-glutamate 5-phosphate + NADPH + H+ (R03443, EC 1.2.1.38). Catalysed by N-acetyl-gamma-glutamyl-phosphate reductase: argC (RGE70_17705).
4) N-Acetyl-L-glutamate 5-semialdehyde => N-Acetylornithine. Reaction R02283.
5) N-Acetylornithine => L-Ornithine. N-Acetylornithine + H2O <=> Acetate + L-Ornithine (R00669, EC 3.5.1.16). Catalysed by acetylornithine deacetylase: argE (RGE70_17710).

Reaction sequence 4:
1) 3-Methyl-2-oxobutanoic acid + Acetyl-CoA => alpha-Isopropylmalate. alpha-Isopropylmalate + CoA <=> Acetyl-CoA + 3-Methyl-2-oxobutanoic acid + H2O (R01213, EC 2.3.3.13). Catalysed by 2-isopropylmalate synthase: leuA (RGE70_17100).
2) alpha-Isopropylmalate => (2R,3S)-3-Isopropylmalate. alpha-Isopropylmalate <=> 2-Isopropylmaleate + H2O (R03968, EC 4.2.1.33). Catalysed by 3-isopropylmalate/(R)-2-methylmalate dehydratase large subunit: leuC (RGE70_17090); 3-isopropylmalate/(R)-2-methylmalate dehydratase small subunit: leuD (RGE70_17085). Then: (2R,3S)-3-Isopropylmalate <=> 2-Isopropylmaleate + H2O (R04001, EC 4.2.1.33). Catalysed by 3-isopropylmalate/(R)-2-methylmalate dehydratase large subunit: leuC; 3-isopropylmalate/(R)-2-methylmalate dehydratase small subunit: leuD.
3) (2R,3S)-3-Isopropylmalate => 4-Methyl-2-oxopentanoate. (2R,3S)-3-Isopropylmalate + NAD+ <=> (2S)-2-Isopropyl-3-oxosuccinate + NADH + H+ (R04426, EC 1.1.1.85). Catalysed by 3-isopropylmalate dehydrogenase: leuB (RGE70_17095). Then: 4-Methyl-2-oxopentanoate + CO2 <=> (2S)-2-Isopropyl-3-oxosuccinate (R01652). Non-enzymatic.

Reaction sequence 5 (genes listed for only part of it):
1) Pyruvate => (R)-2-Methylmalate. Reaction R07399.
2) (R)-2-Methylmalate => 2-Methylmaleate. (R)-2-Methylmalate <=> 2-Methylmaleate + H2O (R03896, EC 4.2.1.35). Catalysed by 3-isopropylmalate/(R)-2-methylmalate dehydratase large subunit: leuC; 3-isopropylmalate/(R)-2-methylmalate dehydratase small subunit: leuD.
3) 2-Methylmaleate => D-erythro-3-Methylmalate. 2-Methylmaleate + H2O <=> D-erythro-3-Methylmalate (R03898, EC 4.2.1.35). Catalysed by 3-isopropylmalate/(R)-2-methylmalate dehydratase large subunit: leuC; 3-isopropylmalate/(R)-2-methylmalate dehydratase small subunit: leuD.
4) D-erythro-3-Methylmalate => 2-Oxobutanoate. 2-Oxobutanoate + CO2 + NADH + H+ <=> D-erythro-3-Methylmalate + NAD+ (R00994, EC 1.1.1.85). Catalysed by 3-isopropylmalate dehydrogenase: leuB.

Further reactions:
- L-Aspartate => 4-Phospho-L-aspartate. ATP + L-Aspartate <=> ADP + 4-Phospho-L-aspartate (R00480, EC 2.7.2.4). Catalysed by aspartate kinase: lysC (RGE70_02255).
- 2-Oxoglutarate => Succinyl-CoA. 2-Oxoglutarate + CoA + NAD+ <=> Succinyl-CoA + CO2 + NADH + H+ (R08549, EC 1.2.1.105). Catalysed by 2-oxoglutarate dehydrogenase E1 component: sucA (RGE70_11040); dihydrolipoyl dehydrogenase: lpdA (RGE70_01195); 2-oxoglutarate dehydrogenase E2 component (dihydrolipoamide succinyltransferase): odhB (RGE70_11035).
- 2-Oxoadipate => Glutaryl-CoA. 2-Oxoadipate + CoA + NAD+ <=> Glutaryl-CoA + CO2 + NADH + H+ (R01933, EC 1.2.1.-). Catalysed by dihydrolipoyl dehydrogenase: lpdA; 2-oxoglutarate dehydrogenase E2 component (dihydrolipoamide succinyltransferase): odhB.
- Pyruvate => Acetyl-CoA. Pyruvate + CoA + NAD+ <=> Acetyl-CoA + CO2 + NADH + H+ (R00209, EC 1.2.1.104). Catalysed by pyruvate dehydrogenase E1 component: aceE (RGE70_01185); dihydrolipoyl dehydrogenase: lpdA; pyruvate dehydrogenase E2 component (dihydrolipoyllysine-residue acetyltransferase): aceF (RGE70_01190).
- 3-Methyl-2-oxobutanoic acid => 2-Methylpropanoyl-CoA. 3-Methyl-2-oxobutanoic acid + CoA + NAD+ <=> 2-Methylpropanoyl-CoA + CO2 + NADH + H+ (R01210, EC 1.2.1.25). Catalysed by dihydrolipoyl dehydrogenase: lpdA.
- 2-Oxobutanoate <=> (S)-2-Aminobutanoate. (S)-2-Aminobutanoate + 2-Oxoglutarate <=> 2-Oxobutanoate + L-Glutamate (R10991, EC 2.6.1.42). Catalysed by branched-chain amino acid aminotransferase: RGE70_16535.
- (S)-3-Methyl-2-oxopentanoic acid => (S)-2-Methylbutanoyl-CoA. (S)-3-Methyl-2-oxopentanoic acid + CoA + NAD+ <=> (S)-2-Methylbutanoyl-CoA + CO2 + NADH + H+ (R03171, EC 1.2.1.25). Catalysed by dihydrolipoyl dehydrogenase: lpdA.
- alpha-Isopropylmalate => (2R,3S)-3-Isopropylmalate. (2R,3S)-3-Isopropylmalate <=> alpha-Isopropylmalate (R10170, EC 4.2.1.33). Catalysed by 3-isopropylmalate/(R)-2-methylmalate dehydratase large subunit: leuC; 3-isopropylmalate/(R)-2-methylmalate dehydratase small subunit: leuD.
- (2R,3S)-3-Isopropylmalate => 4-Methyl-2-oxopentanoate. (2R,3S)-3-Isopropylmalate + NAD+ <=> 4-Methyl-2-oxopentanoate + CO2 + NADH + H+ (R10052, EC 1.1.1.85). Catalysed by 3-isopropylmalate dehydrogenase: leuB.
- 4-Methyl-2-oxopentanoate <=> L-Leucine. L-Leucine + 2-Oxoglutarate <=> 4-Methyl-2-oxopentanoate + L-Glutamate (R01090, EC 2.6.1.42). Catalysed by branched-chain amino acid aminotransferase: RGE70_16535.
- 4-Methyl-2-oxopentanoate => 3-Methylbutanoyl-CoA. 4-Methyl-2-oxopentanoate + CoA + NAD+ <=> 3-Methylbutanoyl-CoA + CO2 + NADH + H+ (R01651, EC 1.2.1.25). Catalysed by dihydrolipoyl dehydrogenase: lpdA.
- L-Alanine <=> Pyruvate. L-Alanine + Glyoxylate <=> Pyruvate + Glycine (R00369, EC 2.6.1.44). Catalysed by alanine-glyoxylate transaminase / serine-glyoxylate transaminase / serine-pyruvate transaminase: RGE70_16520.
- 2-(2'-Methylthio)ethylmalic acid <=> 3-(2'-Methylthio)ethylmalic acid (R08620, EC 4.2.1.170). Catalysed by 3-isopropylmalate/(R)-2-methylmalate dehydratase large subunit: leuC.
- Links 2-Oxo-5-methylthiopentanoic acid and Homomethionine. 2-Oxo-5-methylthiopentanoic acid + L-Amino acid <=> Homomethionine + 2-Oxo acid (R08622, EC 2.6.1.-). Catalysed by branched-chain amino acid aminotransferase: RGE70_16535.
- 2-(3'-Methylthio)propylmalic acid <=> 3-(3'-Methylthio)propylmalic acid (R08624, EC 4.2.1.170). Catalysed by 3-isopropylmalate/(R)-2-methylmalate dehydratase large subunit: leuC.
- Links 2-Oxo-6-methylthiohexanoic acid and Dihomomethionine. 2-Oxo-6-methylthiohexanoic acid + L-Amino acid <=> Dihomomethionine + 2-Oxo acid (R08626, EC 2.6.1.-). Catalysed by branched-chain amino acid aminotransferase: RGE70_16535.
- 2-(4'-Methylthio)butylmalic acid <=> 3-(4'-Methylthio)butylmalic acid (R08628, EC 4.2.1.170). Catalysed by 3-isopropylmalate/(R)-2-methylmalate dehydratase large subunit: leuC.
- 2-(5'-Methylthio)pentylmalic acid <=> 3-(5'-Methylthio)pentylmalic acid (R08634, EC 4.2.1.170). Catalysed by 3-isopropylmalate/(R)-2-methylmalate dehydratase large subunit: leuC.
- 2-(6'-Methylthio)hexylmalic acid <=> 3-(6'-Methylthio)hexylmalic acid (R08641, EC 4.2.1.170). Catalysed by 3-isopropylmalate/(R)-2-methylmalate dehydratase large subunit: leuC.
- 2-(7'-Methylthio)heptylmalic acid <=> 3-(7'-Methylthio)heptylmalic acid (R08645, EC 4.2.1.170). Catalysed by 3-isopropylmalate/(R)-2-methylmalate dehydratase large subunit: leuC.

This pathway is 2-Oxocarboxylic acid metabolism - Shewanella youngdeokensis.
KEGG pathway syou01210
Class: Pathway map

2-Oxocarboxylic acids, also called 2-oxo acids and alpha-keto acids, are the most elementary set of metabolites that includes pyruvate (2-oxopropanoate), 2-oxobutanoate, oxaloacetate (2-oxosuccinate) and 2-oxoglutarate. This diagram illustrates the architecture of chain extension and modification reaction modules for 2-oxocarboxylic acids. The chain extension module RM001 is a tricarboxylic pathway where acetyl-CoA derived carbon is used to extend the chain length by one. The chain modification modules RM002 (including RM032) and RM033, together with a reductive amination step (RC00006 or RC00036), generate basic and branched-chain amino acids, respectively. The modification module RM030 is used in the biosynthesis of glucosinolates, a class of plant secondary metabolites, for conversion to oxime followed by addition of thio-glucose moiety. Furthermore, the chain extension from 2-oxoadipate to 2-oxosuberate is followed by coenzyme B biosynthesis in methonogenic archaea.

Modules complete in this genome:
- Valine/isoleucine biosynthesis, pyruvate => valine / 2-oxobutanoate => isoleucine (M00019)
- Ornithine biosynthesis, glutamate => ornithine (M00028)
- Citrate cycle, first carbon oxidation, oxaloacetate => 2-oxoglutarate (M00010)
- Citrate cycle, second carbon oxidation, 2-oxoglutarate => oxaloacetate (M00011)
- Leucine biosynthesis, 2-oxoisovalerate => 2-oxoisocaproate (M00432)
- Pyruvate oxidation, pyruvate => acetyl-CoA (M00307)
